crotonate fermentation (to acetate and cyclohexane carboxylate) in an organism or community that the file does not name
Subsystem of output_orthofinder_from_UTI89 (PaulineGHG/aucomana), a genome-scale metabolic model of an organism or community that the file does not name. It holds 4 reactions and 6 genes.

1. acetyl-CoA acetyltransferase (ACETYL-COA-ACETYLTRANSFER-RXN)
   2 acetyl-CoA <=> CoA + acetoacetyl-CoA  (cytosol)
   Genes: (SF2854) or (SF3921) or (SF2420)

2. putative enzyme (RXN-11662)
   (S)-3-hydroxybutanoyl-CoA + NAD+ <=> acetoacetyl-CoA + NADH + H+  (cytosol)
   Genes: (SF2419) or (SF3922)

3. hypothetical protein YdiD (GLUTARYL-COA-DEHYDROG-RXN)
   glutaryl-CoA + an oxidized electron-transfer flavoprotein + H+ <=> (E)-glutaconyl-CoA + a reduced electron-transfer flavoprotein  (cytosol)
   Genes: SF1529

4. hypothetical protein YdiD (GLUTACONYL-COA-DECARBOXYLASE-RXN)
   (E)-glutaconyl-CoA + H+ => CO2 + crotonyl-CoA  (cytosol)
   Genes: SF1529

Genes: SF2854, SF3921, SF2420, SF1529, SF2419, SF3922